One subsystem of Path2Models BMID000000141694, a genome-scale metabolic model of Methanoplanus petrolearius (strain DSM 11571 / OCM 486 / SEBR 4847): 9 reactions and 13 genes.
The model assigns no subsystems; reactions are grouped by the KEGG pathway of their KEGG reaction, so a group may be only a fragment of its pathway. Arrows are two-way because the pipeline did not curate directions.

- L-cysteine zwitterion + [Enzyme]-cysteine <-> L-alanine zwitterion + [Enzyme]-S-sulfanylcysteine in the intracellular. L-cysteine:[ThiI] sulfurtransferase (EC 2.8.1.7), encoded by nifS. KEGG R07460.
- [Enzyme]-S-sulfanylcysteine + C15813 <-> C15814 in the intracellular. R07461, encoded by thiI. KEGG R07461.
- H(+) + ADP + 4-methyl-5-(2-phosphonatooxyethyl)thiazole(2-) <-> ATP + 5-(2-hydroxyethyl)-4-methylthiazole in the intracellular. ATP:4-methyl-5-(2-hydroxyethyl)-thiazole 2-phosphotransferase (EC 2.7.1.50), encoded by thiM or MetaCyc_GHOF_277_MONOMER. KEGG R04448.
- 2-Methyl-4-amino-5-hydroxymethylpyrimidine diphosphate + ADP <-> ATP + 4-amino-2-methyl-5-phosphonatomethylpyrimidine(2-) in the intracellular. ATP:4-amino-2-methyl-5-phosphomethylpyrimidine phosphotransferase (EC 2.7.4.7), encoded by thiD or MPET_RS06520 or MetaCyc_GHOF_1313_MONOMER or MetaCyc_GHOF_1016_MONOMER. KEGG R04509.
- H(+) + ADP + 4-amino-2-methyl-5-phosphonatomethylpyrimidine(2-) <-> ATP + 4-amino-5-hydroxymethyl-2-methylpyrimidine in the intracellular. ATP:4-amino-5-hydroxymethyl-2-methylpyrimidine 5-phosphotransferase (EC 2.7.1.49), encoded by thiD or MPET_RS06520 or MetaCyc_GHOF_1016_MONOMER. KEGG R03471.
- 4-amino-5-hydroxymethyl-2-methylpyrimidine <-> 5-amino-1-(5-phosphonato-D-ribosyl)imidazol-3-ium in the intracellular. R03472, encoded by thiC. KEGG R03472.
- H(+) + 2-Methyl-4-amino-5-hydroxymethylpyrimidine diphosphate + 4-methyl-5-(2-phosphonatooxyethyl)thiazole(2-) <-> diphosphate(3-) + thiamine(1+) monophosphate(2-) in the intracellular. 2-methyl-4-amino-5-hydroxymethylpyrimidine-diphosphate:4-methyl-5-(2-phosphoethyl)-thiazole 2-methyl-4-aminopyridine-5-methenyltransferase (EC 2.5.1.3), encoded by thiE or MetaCyc_GHOF_278_MONOMER. KEGG R03223.
- ATP + thiamine(1+) monophosphate(2-) <-> ADP + Thiamine diphosphate in the intracellular. ATP:thiamin-phosphate phosphotransferase (EC 2.7.4.16), encoded by thiL or MetaCyc_GHOF_2645_MONOMER. KEGG R00617.
- H2O + Thiamine diphosphate <-> H(+) + thiamine(1+) monophosphate(2-) + phosphate in the intracellular. Thiamin diphosphate phosphohydrolase (EC 3.6.1.15), encoded by thiL. KEGG R00615.

Subsystem: Thiamine metabolism